Glycine, serine, alanine, and threonine metabolism in Staphylococcus aureus M0350
Subsystem of AGORA2 Staphylococcus aureus M0350, a genome-scale metabolic model of Staphylococcus aureus M0350, version 2.01. It holds 22 reactions and 23 genes.

reaction | equation | compartment | EC | gene rule | PMID
ASPKi: aspartate kinase, irreversible | L-aspartate + ATP -> 4-Phospho-L-aspartate + ADP | cytosol | - | 1158523.3.1832.peg or 1158523.3.1896.peg | -
ASAD: aspartate-semialdehyde dehydrogenase | L-Aspartate 4-semialdehyde + NADP+ + phosphate <-> 4-Phospho-L-aspartate + H+ + NADPH | cytosol | 1.2.1.11 | 1158523.3.1897_2.peg | -
CHOLD: choline dehydrogenase | Choline + NAD+ -> betaine aldehyde + H+ + NADH | cytosol | 1.1.1.-, 1.1.1.1 | UGU_RS06480 | -
BETALDHx: betaine-aldehyde dehydrogenase | betaine aldehyde + H2O + NAD+ -> glycine betaine + 2 H+ + NADH | cytosol | 1.2.1.8 | UGU_RS06485 | -
BETALDHy: betaine-aldehyde dehydrogenase | betaine aldehyde + H2O + NADP+ -> glycine betaine + 2 H+ + NADPH | cytosol | 1.2.1.8 | UGU_RS06485 | -
GLYD: glycerate dehydrogenase | H+ + 3-hydroxypyruvate + NADH <-> D-glycerate + NAD+ | cytosol | 1.1.1.29 | UGU_RS04975 or UGU_RS11345 | -
GLYDy: Glycerate dehydrogenase (NADP) | H+ + 3-hydroxypyruvate + NADPH <-> D-glycerate + NADP+ | cytosol | 1.1.1.79, 1.1.1.81 | UGU_RS11345 or UGU_RS04975 | -
HSDx: homoserine dehydrogenase (NADH) | L-homoserine + NAD+ <-> L-Aspartate 4-semialdehyde + H+ + NADH | cytosol | 1.1.1.3 | 1158523.3.1833.peg | -
HSDy: homoserine dehydrogenase (NADPH) | L-homoserine + NADP+ <-> L-Aspartate 4-semialdehyde + H+ + NADPH | cytosol | 1.1.1.3 | 1158523.3.1833.peg | -
HSK: homoserine kinase | ATP + L-homoserine -> ADP + H+ + O-phosphonato-L-homoserine(2-) | cytosol | 2.7.1.39 | 1158523.3.1835_6.peg | -
THRS: Threonine Synthase | H2O + O-phosphonato-L-homoserine(2-) -> phosphate + L-threonine | cytosol | 4.2.3.1 | 1158523.3.1834.peg | -
THRAi: Threonine aldolase | L-threonine -> Acetaldehyde + Glycine | cytosol | - | 1158523.3.1821.peg | -
GCCa: glycine-cleavage complex | Glycine + H+ + Lipoylprotein -> S-Aminomethyldihydrolipoylprotein + CO2 | cytosol | 1.4.4.2 | UGU_RS14630 or UGU_RS14635 | -
GCCb: glycine cleavage complex | S-Aminomethyldihydrolipoylprotein + 5,6,7,8-Tetrahydrofolate -> Dihydrolipolprotein + 5,10-Methylenetetrahydrofolate + Ammonium | cytosol | 2.1.2.10 | UGU_RS10855 and UGU_RS14640 | -
GCCc: glycine-cleavage complex | Dihydrolipolprotein + NAD+ -> H+ + Lipoylprotein + NADH | cytosol | 1.8.1.4 | (unknown gene and UGU_RS10855) or (UGU_RS14630 and UGU_RS14635 and UGU_RS10855) | -
GHMT2r: Glycine Hydroxymethyltransferase, Reversible | L-serine + 5,6,7,8-Tetrahydrofolate <-> Glycine + H2O + 5,10-Methylenetetrahydrofolate | cytosol | 2.1.2.1 | 1158523.3.2676.peg | -
GLYATi: glycine C-acetyltransferase irreversible | Acetyl-CoA + Glycine -> L-2-amino-3-oxobutanoic acid + CoA | cytosol | - | 1158523.3.1082_4.peg | -
THRD: L-threonine dehydrogenase | NAD+ + L-threonine -> L-2-amino-3-oxobutanoic acid + H+ + NADH | cytosol | 1.1.1.103 | 1158523.3.1085.peg | -
THRD_L: L-Threonine Deaminase | L-threonine -> 2-Oxobutanoate + Ammonium | cytosol | 4.3.1.19 | 1158523.3.1940_2.peg or 1158523.3.2625_3.peg | -
PGCDr: 3-Phospho-D-glycerateNAD+ 2-oxidoreductase | 3-Phospho-D-glycerate + NAD+ <-> 3-phosphonatooxypyruvate(3-) + H+ + NADH | cytosol | 1.1.1.95 | UGU_RS15535 | -
PSERT: Phosphoserine Transaminase | 3-phosphonatooxypyruvate(3-) + L-glutamate -> 2-Oxoglutarate + O-Phospho-L-serine | cytosol | 2.6.1.52 | 1158523.3.2285_3.peg | -
PSP_L: Phosphoserine Phosphatase (L-Serine) | H2O + O-Phospho-L-serine -> phosphate + L-serine | cytosol | 3.1.3.3 | 1158523.3.2287_4.peg | -